Pentose and glucuronate interconversions in Escherichia coli CUMT8
Subsystem of AGORA2 Escherichia coli CUMT8, a genome-scale metabolic model of Escherichia coli CUMT8, version 2.01. It holds 32 reactions and 48 genes.

1. 2-dehydro-3-deoxy-D-pentonate aldolase
   2-Dehydro-3-deoxy-L-pentonate <-> glycolaldehyde + Pyruvate  (cytosol)
   Genes: WP_001198699.1

2. 2-Dehydro-3-deoxy-D-fuconate glycolaldehyde
   2-Dehydro-3-deoxy-D-fuconate <-> (R)-lactaldehyde + Pyruvate  (cytosol)
   Genes: WP_001198699.1

3. lacaldehyde reductase (R-propane-1,2-diol forming), EC 1.1.1.77
   proton + (R)-lactaldehyde + Nicotinamide adenine dinucleotide - reduced <-> (R)-propane-1,2-diol + Nicotinamide adenine dinucleotide  (cytosol)
   Genes: WP_000013588.1 or ECMT8_RS18960
   MetaNetX MNXR30684

4. Lacaldehyde reductase (R-propane-1,2-diol forming), NADPH, EC 1.1.1.21
   proton + (R)-lactaldehyde + Nicotinamide adenine dinucleotide phosphate - reduced <-> (R)-propane-1,2-diol + Nicotinamide adenine dinucleotide phosphate  (cytosol)
   Genes: WP_001058807.1
   MetaNetX MNXR15079

5. arabinose-5-phosphate isomerase, EC 5.3.1.13
   D-ribulose 5-phosphate(2-) <-> D-Arabinose 5-phosphate  (cytosol)
   Genes: ECMT8_RS21110 or ECMT8_RS19170
   MetaNetX MNXR300

6. ATP:D-arabinose 5-phosphotransferase
   D-Arabinose + ATP <-> ADP + D-Arabinose 5-phosphate + proton  (cytosol)
   Genes: ECMT8_RS13325
   MetaNetX MNXR8073

7. L-Arabitol:NAD+ 1-oxidoreductase
   L-arabinitol + Nicotinamide adenine dinucleotide <-> L-arabinose + proton + Nicotinamide adenine dinucleotide - reduced  (cytosol)
   Genes: WP_001058807.1

8. L-arabinitol:NADP oxidoreductase, EC 1.1.1.21
   L-arabinitol + Nicotinamide adenine dinucleotide phosphate <-> L-arabinose + proton + Nicotinamide adenine dinucleotide phosphate - reduced  (cytosol)
   Genes: WP_001058807.1
   MetaNetX MNXR757

9. L-arabinose isomerase, EC 5.3.1.4
   L-arabinose <-> L-Ribulose  (cytosol)
   Genes: (ECMT8_RS04665 or WP_000151734.1) or (WP_001170683.1 or ECMT8_RS09630 or ECMT8_RS09720 or ECMT8_RS11925)
   MetaNetX MNXR5440

10. altronate hydrolase, EC 4.2.1.7
   D-Altronate -> 2-Dehydro-3-deoxy-D-gluconate + Water  (cytosol)
   Genes: WP_001199391.1 or ECMT8_RS20540
   MetaNetX MNXR686

11. 2-dehydro-3-deoxygluconokinase, EC 2.7.1.178, 2.7.1.45
   2-Dehydro-3-deoxy-D-gluconate + ATP -> 2-Dehydro-3-deoxy-D-gluconate 6-phosphate + ADP + proton  (cytosol)
   Genes: ECMT8_RS13980

12. 2-deoxy-D-gluconate 3-dehydrogenase
   2-Dehydro-3-deoxy-D-gluconate + Nicotinamide adenine dinucleotide <-> 2,5-Diketo-3-deoxy-D-gluconate + proton + Nicotinamide adenine dinucleotide - reduced  (cytosol)
   Genes: ECMT8_RS19165 or WP_000603517.1

13. 2-deoxy-D-gluconate 3-dehydrogenase
   2-Deoxy-D-gluconate + Nicotinamide adenine dinucleotide <-> 3-Dehydro-2-deoxy-D-gluconate + proton + Nicotinamide adenine dinucleotide - reduced  (cytosol)
   Genes: ECMT8_RS19165 or WP_000603517.1

14. D ribose aldose ketose isomerase
   D-ribose <-> D-ribulose  (cytosol)
   Genes: ECMT8_RS03170
   MetaNetX MNXR71594

15. L-Galactono-1,4-lactone:oxygen 3-oxidoreductase
   L-Galactono-1,4-lactone + O2 <-> L-ascorbate + Hydrogen peroxide + proton  (cytosol)
   Genes: WP_000853970.1

16. D-Galactono-1,4-lactone hydroxyacylhydrolase
   gamma-D-Galactonolactone + Water <-> D-Galactonate + proton  (cytosol)
   Genes: WP_000635545.1

17. ATP:D-galacturonate 1-phosphotransferase
   ATP + D-Galacturonate <-> ADP + D-Galacturonate 1-phosphate  (cytosol)
   Genes: WP_001295424.1

18. glucuronate isomerase (D-glucuronate), EC 5.3.1.12
   D-glucuronate <-> D-Fructuronate  (cytosol)
   Genes: ECMT8_RS20545 or WP_000187441.1
   MetaNetX MNXR2849

19. Mannonate oxidoreductase, EC 1.1.1.57
   D-Mannonate + Nicotinamide adenine dinucleotide <-> D-Fructuronate + proton + Nicotinamide adenine dinucleotide - reduced  (cytosol)
   Genes: WP_000527753.1 or ECMT8_RS05370 or WP_000208180.1 or WP_000848214.1 or ECMT8_RS12335
   MetaNetX MNXR3421

20. glucuronate isomerase (D-galacturonate), EC 5.3.1.12
   D-Galacturonate <-> D-Tagaturonate  (cytosol)
   Genes: WP_000187441.1 or ECMT8_RS20545
   MetaNetX MNXR84894

21. tagaturonate reductase, EC 1.1.1.58
   D-Altronate + Nicotinamide adenine dinucleotide <-> proton + Nicotinamide adenine dinucleotide - reduced + D-Tagaturonate  (cytosol)
   Genes: ECMT8_RS12475 or WP_000854624.1
   MetaNetX MNXR4977

22. 3-keto-L-gulonate 6-phosphate decarboxylase, EC 4.1.1.85
   3-keto-L-gulonate-6-phosphate + proton -> Carbon dioxide + L-Xylulose 5-phosphate  (cytosol)
   Genes: ECMT8_RS05850
   MetaNetX MNXR3177

23. L-ribulose-5-phosphate 3-epimerase, EC 5.1.3.22, 5.-.-.-
   L-Ribulose 5-phosphate <-> L-Xylulose 5-phosphate  (cytosol)
   Genes: 752790.3.1573_38.peg
   MetaNetX MNXR5347

24. D-mannonate hydrolyase, EC 4.2.1.8
   D-Mannonate -> 2-Dehydro-3-deoxy-D-gluconate + Water  (cytosol)
   Genes: WP_000438591.1 or ECMT8_RS05375
   MetaNetX MNXR3617

25. ATP:D-ribulose-5-phosphate 1-phosphotransferase, EC 2.7.1.19
   ATP + D-ribulose 5-phosphate(2-) <-> ADP + proton + D-Ribulose 1,5-bisphosphate  (cytosol)
   Genes: WP_001274684.1 or ECMT8_RS05005
   MetaNetX MNXR8268

26. L-ribulose-phosphate 4-epimerase, EC 5.1.3.4
   L-Ribulose 5-phosphate <-> D-xylulose 5-phosphate(2-)  (cytosol)
   Genes: ECMT8_RS04670 or WP_000888668.1
   MetaNetX MNXR4588

27. Rhamnulokinase, EC 2.7.1.5
   ATP + L-xylulose <-> ADP + proton + L-Xylulose 1-phosphate  (cytosol)
   Genes: WP_000144055.1 or ECMT8_RS21920
   MetaNetX MNXR73818

28. UDP-glucose 4,6-hydro-lyase (UDP-4-dehydro-6-deoxy-D-glucose-forming)
   UDPglucose <-> Water + UDP-4-dehydro-6-deoxy-D-glucose  (cytosol)
   Genes: ECMT8_RS05375 or WP_000438591.1

29. UDPglucoseNAD+ oxidoreductase, EC 1.1.1.22
   Water + 2 Nicotinamide adenine dinucleotide + UDPglucose <-> 3 proton + 2 Nicotinamide adenine dinucleotide - reduced + UDP-D-glucuronate  (cytosol)
   Genes: WP_000704798.1 or ECMT8_RS09705
   MetaNetX MNXR70030

30. xylose isomerase, EC 5.3.1.5
   aldehydo-D-xylose <-> D-xylulose  (cytosol)
   Genes: (WP_001149592.1 or ECMT8_RS13790) or (ECMT8_RS06700 or WP_000790009.1)
   MetaNetX MNXR93714

31. 3-Dehydro-L-gulonate:NAD+ 2-oxidoreductase, EC 1.1.1.130
   3-dehydro-L-gulonate + Nicotinamide adenine dinucleotide phosphate <-> (4R,5S)-4,5,6-trihydroxy-2,3-dioxohexanoate + proton + Nicotinamide adenine dinucleotide phosphate - reduced  (cytosol)
   Genes: ECMT8_RS13745 or ECMT8_RS13745
   MetaNetX MNXR5409

32. 2,3 dioxo-L-gulonate reductase, EC 1.1.1.-
   (4R,5S)-4,5,6-trihydroxy-2,3-dioxohexanoate + proton + Nicotinamide adenine dinucleotide - reduced -> 3-dehydro-L-gulonate + Nicotinamide adenine dinucleotide  (cytosol)
   Genes: ECMT8_RS13745 or ECMT8_RS13745
   MetaNetX MNXR1722